Riboflavin metabolism in an organism or community that the file does not name
Subsystem of bin26.mdl (vicru93/Community-scale-metabolic-modelling-in-AD), a genome-scale metabolic model of an organism or community that the file does not name. It holds 5 reactions and 6 genes.
The model file names no subsystems; reactions are grouped by the subsystem or pathway that their identifiers have in BiGG, VMH, KEGG or MetaCyc, so a group may be only a fragment of its pathway.

1. D-ribulose 5-phosphate formate-lyase (L-3,4-dihydroxybutan-2-one 4-phosphate-forming), EC 4.1.99.12
   D-Ribulose5-phosphate -> Formate + H+ + 3-4-dihydroxy-2-butanone4-phosphate  (cytosol)
   Genes: bin26.fa_assembly.RAST.CDS.2400 and bin26.fa_assembly.RAST.CDS.1595
   Rhea 18460, 18458; KEGG R07281; MetaNetX MNXR97178

2. 5-amino-6-(D-ribitylamino)uracil butanedionetransferase, EC 2.5.1.78
   4--1-D-Ribitylamino-5-aminouracil + 3-4-dihydroxy-2-butanone4-phosphate -> 2 H2O + Phosphate + H+ + 6-7-Dimethyl-8--1-D-ribityllumazine  (cytosol)
   Genes: bin26.fa_assembly.RAST.CDS.1596_mRNA and bin26.fa_assembly.RAST.CDS.1596
   Rhea 26155; KEGG R04457; MetaNetX MNXR97501

3. GTP 7,8-8,9-dihydrolase (diphosphate-forming), EC 3.5.4.25
   3 H2O + GTP -> PPi + Formate + 3 H+ + 2,5-Diamino-6-(5'-phosphoribosylamino)-4-pyrimidineone  (cytosol)
   Genes: bin26.fa_assembly.RAST.CDS.2400 and bin26.fa_assembly.RAST.CDS.1595
   Rhea 23707, 24899; KEGG R00425; MetaNetX MNXR100455, MNXR141834

4. ATP:riboflavin 5'-phosphotransferase, EC 2.7.1.26
   ATP + Riboflavin <-> ADP + FMN + H+  (cytosol)
   Genes: bin26.fa_assembly.RAST.CDS.905 and bin26.fa_assembly.RAST.CDS.2900
   Rhea 14360, 14358; KEGG R00549; MetaNetX MNXR103429

5. ATP:FMN adenylyltransferase, EC 2.7.7.2
   ATP + FMN -> PPi + FAD  (cytosol)
   Genes: bin26.fa_assembly.RAST.CDS.905 and bin26.fa_assembly.RAST.CDS.2900
   Rhea 17238, 17240; KEGG R00161; MetaNetX MNXR95501